EMBL GEMs Clostridium phoceensis GD3: Histidine metabolism
Organism: Clostridium phoceensis GD3
14 reactions and 12 genes.
The model file names no subsystems; reactions are grouped by the subsystem or pathway that their identifiers have in BiGG, VMH, KEGG or MetaCyc, so a group may be only a fragment of its pathway.

1. N-Formyl-L-glutamate amidohydrolase, EC 3.5.1.68
   H2O + N-Formyl-L-glutamate -> Formate + L-Glutamate + 2 H+  (cytosol)

2. Histidinol-phosphate transaminase, EC 2.6.1.9
   L-Glutamate + 3-(Imidazol-4-yl)-2-oxopropyl phosphate -> 2-Oxoglutarate + L-Histidinol phosphate  (cytosol)
   Genes: WP_050623867.1

3. Histidinol-phosphatase, EC 3.1.3.15
   H2O + L-Histidinol phosphate -> L-Histidinol + Phosphate  (cytosol)
   Genes: WP_050622872.1 or WP_050624742.1

4. Histidinol dehydrogenase, EC 1.1.1.23
   H2O + L-Histidinol + 2 NAD+ -> 3 H+ + L-Histidine + 2 NADH  (cytosol)
   Genes: WP_050624740.1

5. Histidase r, EC 4.3.1.3
   L-Histidine -> Ammonium + Urocanate  (cytosol)

6. Urocanase, EC 4.2.1.49
   H2O + Urocanate -> 4-Imidazolone-5-propanoate  (cytosol)
   Genes: WP_050624450.1

7. Imidazolonepropionase, EC 3.5.2.7
   H2O + 4-Imidazolone-5-propanoate -> H+ + N-Formimidoyl-L-glutamate  (cytosol)
   Genes: WP_050623264.1

8. Phosphoribosylpyrophosphate synthetase, EC 2.7.6.1
   ATP + Alpha-D-Ribose 5-phosphate <-> AMP + H+ + 5-Phospho-alpha-D-ribose 1-diphosphate  (cytosol)
   Genes: WP_050623137.1

9. ATP phosphoribosyltransferase, EC 2.4.2.17
   ATP + 5-Phospho-alpha-D-ribose 1-diphosphate -> Diphosphate + 1-(5-Phosphoribosyl)-ATP  (cytosol)
   Genes: WP_050624739.1

10. Phosphoribosyl-ATP pyrophosphatase, EC 3.6.1.31
   H2O + 1-(5-Phosphoribosyl)-ATP -> H+ + Diphosphate + 1-(5-Phosphoribosyl)-AMP  (cytosol)
   Genes: WP_050624748.1 or WP_077138837.1

11. Phosphoribosyl-AMP cyclohydrolase, EC 3.5.4.19
   H2O + 1-(5-Phosphoribosyl)-AMP -> 1-(5-Phosphoribosyl)-5-[(5-phosphoribosylamino)methylideneamino]imidazole-4-carboxamide  (cytosol)
   Genes: WP_077138837.1

12. 1-(5-phosphoribosyl)-5-[(5-phosphoribosylamino)methylideneamino)imidazole-4-carboxamide isomerase, EC 5.3.1.16
   1-(5-Phosphoribosyl)-5-[(5-phosphoribosylamino)methylideneamino]imidazole-4-carboxamide <-> 5-[(5-phospho-1-deoxyribulos-1-ylamino)methylideneamino]-1-(5-phosphoribosyl)imidazole-4-carboxamide  (cytosol)

13. Imidazole-glycerol-3-phosphate synthase, EC 4.1.3.-
   L-Glutamine + 5-[(5-phospho-1-deoxyribulos-1-ylamino)methylideneamino]-1-(5-phosphoribosyl)imidazole-4-carboxamide -> 5-Amino-1-(5-Phospho-D-ribosyl)imidazole-4-carboxamide + D-erythro-1-(Imidazol-4-yl)glycerol 3-phosphate + L-Glutamate + H+  (cytosol)
   Genes: WP_050624745.1 or (WP_050624743.1 and WP_050624745.1)

14. Imidazoleglycerol-phosphate dehydratase, EC 4.2.1.19
   D-erythro-1-(Imidazol-4-yl)glycerol 3-phosphate -> H2O + 3-(Imidazol-4-yl)-2-oxopropyl phosphate  (cytosol)
   Genes: WP_050624742.1